Biotin metabolism in Actinobacillus pleuropneumoniae L20
Subsystem of AGORA 1.03 Actinobacillus pleuropneumoniae L20, a genome-scale metabolic model of Actinobacillus pleuropneumoniae L20. It holds 9 reactions and 11 genes.

- L-alanine + H+ + Pimeloyl-CoA <-> 8-Amino-7-oxononanoate + CO2 + CoA in the cytosol. 8-amino-7-oxononanoate synthase (EC 2.3.1.47), encoded by g.1403.peg.2122.
- 8-Amino-7-oxononanoate + S-Adenosyl-L-methionine <-> S-Adenosyl-4-methylthio-2-oxobutanoate + 7,8-Diaminononanoate in the cytosol. adenosylmethionine-8-amino-7-oxononanoate transaminase (EC 2.6.1.62), encoded by 416269.5.peg.903.
- ATP + CO2 + 7,8-Diaminononanoate -> ADP + Dethiobiotin + 3 H+ + phosphate in the cytosol. dethiobiotin synthase (EC 6.3.3.3), encoded by 416269.5.peg.587 or 416269.5.peg.899.
- S-Adenosyl-L-methionine + Dethiobiotin + Sulfur -> Biotin + 5-Deoxyadenosine + H+ + L-methionine in the cytosol. Biotin synthase (EC 2.8.1.6), encoded by 416269.5.peg.117.
- L-alanine + H+ + Pimeloyl-ACP <-> 8-Amino-7-oxononanoate + acyl carrier protein + CO2 in the cytosol. 8-amino-7-oxononanoate synthase (pimeloyl-ACP) (EC 2.3.1.47), encoded by 416269.5.peg.902.
- Holocarboxylase (biotin covalent bound to Lys residue of apoC) + ATP + Bicarbonate -> ADP + Carboxybiotin-carboxyl-carrier protein + H+ + phosphate in the cytosol. biotin-carboxyl-carrier-protein:carbon-dioxide ligase (ADP-forming), encoded by (g.1403.peg.1864) and (g.1403.peg.1408).
- Biocytin + H2O -> Biotin + L-lysinium(1+) in the cytosol. Biotinidase (Biotin) (EC 3.5.1.12), encoded by g.1403.peg.697.
- Enoylpimeloyl-ACP methyl ester + H+ + NADPH -> NADP+ + Pimeloyl-ACP methyl ester in the cytosol. Enoyl-ACP-reductase (FabI), encoded by 416269.5.peg.900.
- H2O + Pimeloyl-ACP methyl ester -> H+ + methanol + Pimeloyl-ACP in the cytosol. Cleavage of ester from pimeloyl-ACP methyl ester (BioH), encoded by 416269.5.peg.901.

Genes: 416269.5.peg.903, g.1403.peg.2122, 416269.5.peg.902, g.1403.peg.1864, g.1403.peg.1408, g.1403.peg.697, 416269.5.peg.117, 416269.5.peg.587, 416269.5.peg.899, 416269.5.peg.900, 416269.5.peg.901